Model Exported from COBRA Toolbox (emilpaulitz/PCM): Porphyrin metabolism
Organism: an organism or community that the file does not name
5 reactions and 5 genes.

- 3 O2, oxygen + 5 H+, proton + 3 [Reduced NADPH---hemoprotein reductase] + Heme -> 3 H2O, water + 3 [Oxidized NADPH---hemoprotein reductase] + Fe2+ + CO + Biliverdin in the chloroplast. protoheme,NADPH---hemoprotein reductase:oxygen oxidoreductase (alpha-methene-oxidizing, hydroxylating) (EC 1.14.14.18), encoded by At1g58300 or At1g69720 or At2g26670. KEGG R00311; MetaNetX MNXR106466. Imported from aragem model, gpr from Uniprot
- 4 H+, proton + 2 Reduced ferredoxin + Biliverdin -> 2 Oxidized ferredoxin + (3Z)-Phytochromobilin in the chloroplast. (3Z)-phytochromobilin:ferredoxin oxidoreductase (EC 1.3.7.4), encoded by At3g09150. KEGG R03678; MetaNetX MNXR148295. Evidence and GPR from Uniprot or BRENDA
- 3 O2, oxygen + 8 H+, proton + 6 Reduced ferredoxin + Heme -> 3 H2O, water + 6 Oxidized ferredoxin + Fe2+ + CO + Biliverdin in the chloroplast. protoheme,reduced ferredoxin:oxygen oxidoreductase (alpha-methene-oxidizing, hydroxylating) (EC 1.14.15.20), no gene assigned. KEGG R11579; MetaNetX MNXR114871. Imported from aragem model, gpr from Uniprot
- O2, oxygen + 2 H+, proton + 2 Reduced ferredoxin + Pheophorbide a -> 2 Oxidized ferredoxin + Red chlorophyll catabolite in the chloroplast. pheophorbide-a,ferredoxin:oxygen oxidoreductase (biladiene-forming) (EC 1.14.15.17), encoded by At3g44880. KEGG R08921; MetaNetX MNXR150447. Imported from aragem model, gpr from Uniprot
- 2 S-Adenosylmethionine + Coproporphyrinogen_III -> 2 CO2, carbon dioxide + 2 L-Methionine + Protoporphyrinogen_IX + 2 5'-Deoxyadenosine in the chloroplast. coproporphyrinogen-III:S-adenosyl-L-methionine oxidoreductase(decarboxylating) (EC 1.3.98.3), no gene assigned. Rhea 15425, 15426; KEGG R06895; MetaNetX MNXR190830. Evidence and GPR from Uniprot or BRENDA

Genes: At1g58300, At1g69720, At2g26670, At3g44880, At3g09150